Fatty acid metabolism - Crassaminicella indica
KEGG pathway cras01212
Organism: Crassaminicella indica (Prokaryotes > Bacteria > Clostridia > Crassaminicella)
Derived from the reference map by orthology, which does not show that the pathway is active here.
Class: Pathway map

[Fatty acid biosynthesis, elongation (module M00083, complete in this genome)]
1) Acetyl-[acyl-carrier protein] + Malonyl-[acyl-carrier protein] => Acetoacetyl-[acp]. Acetyl-[acyl-carrier protein] + Malonyl-[acyl-carrier protein] <=> Acetoacetyl-[acp] + CO2 + Acyl-carrier protein (R04355, EC 2.3.1.179). Catalysed by 3-oxoacyl-[acyl-carrier-protein] synthase II: fabF (KVH43_11080).
2) Acetoacetyl-[acp] => (3R)-3-Hydroxybutanoyl-[acyl-carrier protein]. (3R)-3-Hydroxybutanoyl-[acyl-carrier protein] + NADP+ <=> Acetoacetyl-[acp] + NADPH + H+ (R04533, EC 1.1.1.100). Catalysed by 3-oxoacyl-[acyl-carrier protein] reductase: fabG (KVH43_11070).
3) (3R)-3-Hydroxybutanoyl-[acyl-carrier protein] => But-2-enoyl-[acyl-carrier protein]. (3R)-3-Hydroxybutanoyl-[acyl-carrier protein] <=> But-2-enoyl-[acyl-carrier protein] + H2O (R04428, EC 4.2.1.59). Catalysed by 3-hydroxyacyl-[acyl-carrier-protein] dehydratase: fabZ (KVH43_02940).
4) But-2-enoyl-[acyl-carrier protein] => Butyryl-[acp]. Butyryl-[acp] + NAD+ <=> But-2-enoyl-[acyl-carrier protein] + NADH + H+ (R04429, EC 1.3.1.9). Catalysed by enoyl-[acyl-carrier protein] reductase I: fabI (KVH43_01065); enoyl-[acyl-carrier protein] reductase II: fabK (KVH43_11060). Alternatively: Butyryl-[acp] + NADP+ <=> But-2-enoyl-[acyl-carrier protein] + NADPH + H+ (R04430, EC 1.3.1.10). Catalysed by enoyl-[acyl-carrier protein] reductase I: fabI.
5) Butyryl-[acp] + Malonyl-[acyl-carrier protein] => 3-Oxohexanoyl-[acp]. Butyryl-[acp] + Malonyl-[acyl-carrier protein] <=> 3-Oxohexanoyl-[acp] + CO2 + Acyl-carrier protein (R04952, EC 2.3.1.179). Catalysed by 3-oxoacyl-[acyl-carrier-protein] synthase II: fabF.
6) 3-Oxohexanoyl-[acp] => (3R)-3-Hydroxyhexanoyl-[acyl-carrier protein]. (3R)-3-Hydroxyhexanoyl-[acyl-carrier protein] + NADP+ <=> 3-Oxohexanoyl-[acp] + NADPH + H+ (R04953, EC 1.1.1.100). Catalysed by 3-oxoacyl-[acyl-carrier protein] reductase: fabG.
7) (3R)-3-Hydroxyhexanoyl-[acyl-carrier protein] => trans-Hex-2-enoyl-[acp]. (3R)-3-Hydroxyhexanoyl-[acyl-carrier protein] <=> trans-Hex-2-enoyl-[acp] + H2O (R04954, EC 4.2.1.59). Catalysed by 3-hydroxyacyl-[acyl-carrier-protein] dehydratase: fabZ.
8) trans-Hex-2-enoyl-[acp] => Hexanoyl-[acp]. Hexanoyl-[acp] + NAD+ <=> trans-Hex-2-enoyl-[acp] + NADH + H+ (R04955, EC 1.3.1.9). Catalysed by enoyl-[acyl-carrier protein] reductase I: fabI; enoyl-[acyl-carrier protein] reductase II: fabK. Alternatively: Hexanoyl-[acp] + NADP+ <=> trans-Hex-2-enoyl-[acp] + NADPH + H+ (R04956, EC 1.3.1.10). Catalysed by enoyl-[acyl-carrier protein] reductase I: fabI.
9) Hexanoyl-[acp] + Malonyl-[acyl-carrier protein] => 3-Oxooctanoyl-[acp]. Hexanoyl-[acp] + Malonyl-[acyl-carrier protein] <=> 3-Oxooctanoyl-[acp] + CO2 + Acyl-carrier protein (R04957, EC 2.3.1.179). Catalysed by 3-oxoacyl-[acyl-carrier-protein] synthase II: fabF.
10) 3-Oxooctanoyl-[acp] => (3R)-3-Hydroxyoctanoyl-[acyl-carrier protein]. (3R)-3-Hydroxyoctanoyl-[acyl-carrier protein] + NADP+ <=> 3-Oxooctanoyl-[acp] + NADPH + H+ (R04536, EC 1.1.1.100). Catalysed by 3-oxoacyl-[acyl-carrier protein] reductase: fabG.
11) (3R)-3-Hydroxyoctanoyl-[acyl-carrier protein] => trans-Oct-2-enoyl-[acp]. (3R)-3-Hydroxyoctanoyl-[acyl-carrier protein] <=> trans-Oct-2-enoyl-[acp] + H2O (R04537, EC 4.2.1.59). Catalysed by 3-hydroxyacyl-[acyl-carrier-protein] dehydratase: fabZ.
12) trans-Oct-2-enoyl-[acp] => Octanoyl-[acp]. Octanoyl-[acp] + NAD+ <=> trans-Oct-2-enoyl-[acp] + NADH + H+ (R04958, EC 1.3.1.9). Catalysed by enoyl-[acyl-carrier protein] reductase I: fabI; enoyl-[acyl-carrier protein] reductase II: fabK. Alternatively: Octanoyl-[acp] + NADP+ <=> trans-Oct-2-enoyl-[acp] + NADPH + H+ (R04959, EC 1.3.1.10). Catalysed by enoyl-[acyl-carrier protein] reductase I: fabI.
13) Octanoyl-[acp] + Malonyl-[acyl-carrier protein] => 3-Oxodecanoyl-[acp]. Octanoyl-[acp] + Malonyl-[acyl-carrier protein] <=> 3-Oxodecanoyl-[acp] + CO2 + Acyl-carrier protein (R04960, EC 2.3.1.179). Catalysed by 3-oxoacyl-[acyl-carrier-protein] synthase II: fabF.
14) 3-Oxodecanoyl-[acp] => (3R)-3-Hydroxydecanoyl-[acyl-carrier protein]. (3R)-3-Hydroxydecanoyl-[acyl-carrier protein] + NADP+ <=> 3-Oxodecanoyl-[acp] + NADPH (R04534, EC 1.1.1.100). Catalysed by 3-oxoacyl-[acyl-carrier protein] reductase: fabG.
15) (3R)-3-Hydroxydecanoyl-[acyl-carrier protein] => trans-Dec-2-enoyl-[acp]. (3R)-3-Hydroxydecanoyl-[acyl-carrier protein] <=> trans-Dec-2-enoyl-[acp] + H2O (R04535, EC 4.2.1.59). Catalysed by 3-hydroxyacyl-[acyl-carrier-protein] dehydratase: fabZ.
16) trans-Dec-2-enoyl-[acp] => Decanoyl-[acp]. Decanoyl-[acp] + NAD+ <=> trans-Dec-2-enoyl-[acp] + NADH + H+ (R04961, EC 1.3.1.9). Catalysed by enoyl-[acyl-carrier protein] reductase I: fabI; enoyl-[acyl-carrier protein] reductase II: fabK. Alternatively: Decanoyl-[acp] + NADP+ <=> trans-Dec-2-enoyl-[acp] + NADPH + H+ (R04962, EC 1.3.1.10). Catalysed by enoyl-[acyl-carrier protein] reductase I: fabI.
17) Decanoyl-[acp] + Malonyl-[acyl-carrier protein] => 3-Oxododecanoyl-[acp]. Decanoyl-[acp] + Malonyl-[acyl-carrier protein] <=> 3-Oxododecanoyl-[acp] + CO2 + Acyl-carrier protein (R04963, EC 2.3.1.179). Catalysed by 3-oxoacyl-[acyl-carrier-protein] synthase II: fabF.
18) 3-Oxododecanoyl-[acp] => (3R)-3-Hydroxydodecanoyl-[acyl-carrier protein]. (3R)-3-Hydroxydodecanoyl-[acyl-carrier protein] + NADP+ <=> 3-Oxododecanoyl-[acp] + NADPH + H+ (R04964, EC 1.1.1.100). Catalysed by 3-oxoacyl-[acyl-carrier protein] reductase: fabG.
19) (3R)-3-Hydroxydodecanoyl-[acyl-carrier protein] => trans-Dodec-2-enoyl-[acp]. (3R)-3-Hydroxydodecanoyl-[acyl-carrier protein] <=> trans-Dodec-2-enoyl-[acp] + H2O (R04965, EC 4.2.1.59). Catalysed by 3-hydroxyacyl-[acyl-carrier-protein] dehydratase: fabZ.
20) trans-Dodec-2-enoyl-[acp] => Dodecanoyl-[acyl-carrier protein]. Dodecanoyl-[acyl-carrier protein] + NAD+ <=> trans-Dodec-2-enoyl-[acp] + NADH + H+ (R04724, EC 1.3.1.9). Catalysed by enoyl-[acyl-carrier protein] reductase I: fabI; enoyl-[acyl-carrier protein] reductase II: fabK. Alternatively: Dodecanoyl-[acyl-carrier protein] + NADP+ <=> trans-Dodec-2-enoyl-[acp] + NADPH + H+ (R04725, EC 1.3.1.10). Catalysed by enoyl-[acyl-carrier protein] reductase I: fabI.
21) Dodecanoyl-[acyl-carrier protein] + Malonyl-[acyl-carrier protein] => 3-Oxotetradecanoyl-[acp]. Dodecanoyl-[acyl-carrier protein] + Malonyl-[acyl-carrier protein] <=> 3-Oxotetradecanoyl-[acp] + CO2 + Acyl-carrier protein (R04726, EC 2.3.1.179). Catalysed by 3-oxoacyl-[acyl-carrier-protein] synthase II: fabF.
22) 3-Oxotetradecanoyl-[acp] => (3R)-3-Hydroxytetradecanoyl-[acyl-carrier protein]. (3R)-3-Hydroxytetradecanoyl-[acyl-carrier protein] + NADP+ <=> 3-Oxotetradecanoyl-[acp] + NADPH + H+ (R04566, EC 1.1.1.100). Catalysed by 3-oxoacyl-[acyl-carrier protein] reductase: fabG.
23) (3R)-3-Hydroxytetradecanoyl-[acyl-carrier protein] => trans-Tetradec-2-enoyl-[acp]. (3R)-3-Hydroxytetradecanoyl-[acyl-carrier protein] <=> trans-Tetradec-2-enoyl-[acp] + H2O (R04568, EC 4.2.1.59). Catalysed by 3-hydroxyacyl-[acyl-carrier-protein] dehydratase: fabZ.
24) trans-Tetradec-2-enoyl-[acp] => Tetradecanoyl-[acp]. Tetradecanoyl-[acp] + NAD+ <=> trans-Tetradec-2-enoyl-[acp] + NADH + H+ (R04966, EC 1.3.1.9). Catalysed by enoyl-[acyl-carrier protein] reductase I: fabI; enoyl-[acyl-carrier protein] reductase II: fabK. Alternatively: Tetradecanoyl-[acp] + NADP+ <=> trans-Tetradec-2-enoyl-[acp] + NADPH + H+ (R04967, EC 1.3.1.10). Catalysed by enoyl-[acyl-carrier protein] reductase I: fabI.
25) Tetradecanoyl-[acp] + Malonyl-[acyl-carrier protein] => 3-Oxohexadecanoyl-[acp]. Tetradecanoyl-[acp] + Malonyl-[acyl-carrier protein] <=> 3-Oxohexadecanoyl-[acp] + CO2 + Acyl-carrier protein (R04968, EC 2.3.1.179). Catalysed by 3-oxoacyl-[acyl-carrier-protein] synthase II: fabF.
26) 3-Oxohexadecanoyl-[acp] => (3R)-3-Hydroxypalmitoyl-[acyl-carrier protein]. (3R)-3-Hydroxypalmitoyl-[acyl-carrier protein] + NADP+ <=> 3-Oxohexadecanoyl-[acp] + NADPH + H+ (R04543, EC 1.1.1.100). Catalysed by 3-oxoacyl-[acyl-carrier protein] reductase: fabG.
27) (3R)-3-Hydroxypalmitoyl-[acyl-carrier protein] => trans-Hexadec-2-enoyl-[acp]. (3R)-3-Hydroxypalmitoyl-[acyl-carrier protein] <=> trans-Hexadec-2-enoyl-[acp] + H2O (R04544, EC 4.2.1.59). Catalysed by 3-hydroxyacyl-[acyl-carrier-protein] dehydratase: fabZ.
28) trans-Hexadec-2-enoyl-[acp] => Hexadecanoyl-[acp]. Hexadecanoyl-[acp] + NAD+ <=> trans-Hexadec-2-enoyl-[acp] + NADH + H+ (R04969, EC 1.3.1.9). Catalysed by enoyl-[acyl-carrier protein] reductase I: fabI; enoyl-[acyl-carrier protein] reductase II: fabK. Alternatively: Hexadecanoyl-[acp] + NADP+ <=> trans-Hexadec-2-enoyl-[acp] + NADPH + H+ (R04970, EC 1.3.1.10). Catalysed by enoyl-[acyl-carrier protein] reductase I: fabI.

[Fatty acid biosynthesis, initiation (module M00082, complete in this genome)]
1) Acetyl-CoA => Malonyl-CoA. ATP + Acetyl-CoA + HCO3- <=> ADP + Orthophosphate + Malonyl-CoA (R00742, EC 6.4.1.2). Catalysed by acetyl-CoA carboxylase, biotin carboxylase subunit: KVH43_02315; acetyl-CoA carboxylase carboxyl transferase subunit alpha: KVH43_02305; acetyl-CoA carboxylase carboxyl transferase subunit beta: accD (KVH43_02310); acetyl-CoA carboxylase biotin carboxyl carrier protein: accB (KVH43_02320).
2) Malonyl-CoA => Malonyl-[acyl-carrier protein]. Malonyl-CoA + Acyl-carrier protein <=> CoA + Malonyl-[acyl-carrier protein] (R01626, EC 2.3.1.39). Catalysed by [acyl-carrier-protein] S-malonyltransferase: fabD (KVH43_11065).
3) From the substrate of step 1: Acetyl-CoA => Acetyl-[acyl-carrier protein]. Reaction R01624. No gene is listed for this step.
4) Acetyl-[acyl-carrier protein] + Malonyl-[acyl-carrier protein] => Acetoacetyl-[acp]. Reaction R04355 (fabF), as in step 1 of module M00083.
- Alternative to steps 3-4: Acetyl-CoA + Malonyl-[acyl-carrier protein] => Acetoacetyl-[acp]. Acetyl-CoA + Malonyl-[acyl-carrier protein] <=> Acetoacetyl-[acp] + CoA + CO2 (R10707, EC 2.3.1.180). Catalysed by 3-oxoacyl-[acyl-carrier-protein] synthase III: KVH43_11055.

[Further reactions]
- Hexanoyl-CoA => trans-Hex-2-enoyl-CoA. Hexanoyl-CoA + FAD <=> trans-Hex-2-enoyl-CoA + FADH2 (R04751, EC 1.3.8.1). Catalysed by butyryl-CoA dehydrogenase: KVH43_07390.
- 3-Oxohexanoyl-CoA <=> Butanoyl-CoA + Acetyl-CoA. Acetyl-CoA + Butanoyl-CoA <=> CoA + 3-Oxohexanoyl-CoA (R01177, EC 2.3.1.9). Catalysed by acetyl-CoA C-acetyltransferase: KVH43_03485.
- Butanoyl-CoA <=> Crotonoyl-CoA. Butanoyl-CoA + FAD <=> FADH2 + Crotonoyl-CoA (R01175, EC 1.3.8.1). Catalysed by butyryl-CoA dehydrogenase: KVH43_07390.
- Acetoacetyl-CoA <=> Acetyl-CoA. 2 Acetyl-CoA <=> CoA + Acetoacetyl-CoA (R00238, EC 2.3.1.9). Catalysed by acetyl-CoA C-acetyltransferase: KVH43_03485.
- Hexadecanoyl-[acp] => 3-Oxostearoyl-[acp]. Hexadecanoyl-[acp] + Malonyl-[acyl-carrier protein] <=> 3-Oxostearoyl-[acp] + Acyl-carrier protein + CO2 (R07762, EC 2.3.1.179). Catalysed by 3-oxoacyl-[acyl-carrier-protein] synthase II: fabF.
- 3-Oxostearoyl-[acp] => (3R)-3-Hydroxyoctadecanoyl-[acyl-carrier protein]. 3-Oxostearoyl-[acp] + NADPH + H+ <=> (3R)-3-Hydroxyoctadecanoyl-[acyl-carrier protein] + NADP+ (R07763, EC 1.1.1.100). Catalysed by 3-oxoacyl-[acyl-carrier protein] reductase: fabG.
- (3R)-3-Hydroxyoctadecanoyl-[acyl-carrier protein] => (2E)-Octadecenoyl-[acp]. (3R)-3-Hydroxyoctadecanoyl-[acyl-carrier protein] <=> (2E)-Octadecenoyl-[acp] + H2O (R07764, EC 2.3.1.-, 4.2.1.-). Catalysed by 3-hydroxyacyl-[acyl-carrier-protein] dehydratase: fabZ.
- (2E)-Octadecenoyl-[acp] => Octadecanoyl-[acyl-carrier protein]. (2E)-Octadecenoyl-[acp] + NADH + H+ <=> Octadecanoyl-[acyl-carrier protein] + NAD+ (R07765, EC 1.3.1.9). Catalysed by enoyl-[acyl-carrier protein] reductase I: fabI; enoyl-[acyl-carrier protein] reductase II: fabK.

[Modules complete in this genome]
- Fatty acid biosynthesis, initiation (M00082)
- Fatty acid biosynthesis, elongation (M00083)
